One subsystem of Pseudomonas_aeruginosa_H5708_SEED_model (liaochen1988/Source_code_for_Pseudomonas_Metabolomics_Paper), a genome-scale metabolic model of Pseudomonas aeruginosa: 10 reactions and 14 genes.
The model file names no subsystems; reactions are grouped by the subsystem or pathway that their identifiers have in BiGG, VMH, KEGG or MetaCyc, so a group may be only a fragment of its pathway.

1. Succinate:CoA ligase (ADP-forming), EC 6.2.1.5
   ATP + CoA + Succinate <=> ADP + Phosphate + Succinyl-CoA  (cytosol_0)
   Genes: fig|287.6619.peg.3617 and fig|287.6619.peg.3618

2. succinyl-CoA:enzyme N6-(dihydrolipoyl)lysine S-succinyltransferase, EC 2.3.1.61
   Succinyl-CoA + Dihydrolipoamide <=> CoA + S-Succinyldihydrolipoamide  (cytosol_0)
   Genes: fig|287.6619.peg.3620

3. 3-Carboxy-1-hydroxypropyl-ThPP:lipoamde, EC 1.2.4.2
   Lipoamide + 3-Carboxy-1-hydroxypropyl-ThPP <=> TPP + S-Succinyldihydrolipoamide  (cytosol_0)
   Genes: fig|287.6619.peg.3621 or fig|287.6619.peg.5638

4. 2-Oxoglutarate:Thiamin diphosphate 2-oxidoreductase(decarboxylating, EC 1.2.4.2
   2-Oxoglutarate + TPP + H+ => CO2 + 3-Carboxy-1-hydroxypropyl-ThPP  (cytosol_0)
   Genes: fig|287.6619.peg.3621 or fig|287.6619.peg.5638

5. S malate hydro lyase fumarate forming, EC 4.2.1.2
   L-Malate <=> H2O + Fumarate  (cytosol_0)
   Genes: fig|287.6619.peg.4607 or (fig|287.6619.peg.4746 or fig|287.6619.peg.4373)

6. Isocitrate:NADP+ oxidoreductase (decarboxylating), EC 1.1.1.42
   NADP + Isocitrate <=> NADPH + H+ + Oxalosuccinate  (cytosol_0)
   Genes: fig|287.6619.peg.2418 or fig|287.6619.peg.2417

7. oxalosuccinate carboxy lyase 2 oxoglutarate forming, EC 1.1.1.42, 4.1.1.-
   H+ + Oxalosuccinate => CO2 + 2-Oxoglutarate  (cytosol_0)
   Genes: fig|287.6619.peg.2418 or fig|287.6619.peg.2417

8. isocitrate hydro lyase cis aconitate forming, EC 4.2.1.3
   Isocitrate <=> H2O + cis-Aconitate  (cytosol_0)
   Genes: fig|287.6619.peg.3411 or ((fig|287.6619.peg.3648 or fig|287.6619.peg.3411) and fig|287.6619.peg.3648)

9. citrate hydro lyase cis aconitate forming, EC 4.2.1.3, 4.2.1.4
   Citrate <=> H2O + cis-Aconitate  (cytosol_0)
   Genes: fig|287.6619.peg.3411 or (fig|287.6619.peg.3648 and (fig|287.6619.peg.3411 or fig|287.6619.peg.3648))

10. acetyl CoA oxaloacetate C acetyltransferase thioester hydrolysing, EC 2.3.3.1, 2.3.3.16, 2.3.3.3
   H2O + Acetyl-CoA + Oxaloacetate => CoA + H+ + Citrate  (cytosol_0)
   Genes: fig|287.6619.peg.3626 or fig|287.6619.peg.1204

Subsystem: Citrate cycle (TCA cycle)